Shewanella_oneidensis_MR-1_SEED_model (yw595/SEED): Ubiquinone and other terpenoid-quinone biosynthesis
Organism: Shewanella oneidensis
10 reactions and 10 genes.
The model file names no subsystems; reactions are grouped by the subsystem or pathway that their identifiers have in BiGG, VMH, KEGG or MetaCyc, so a group may be only a fragment of its pathway.

1. 4-Hydroxybenzoyl-CoA hydrolase (rxn00965_2), EC 3.1.2.23
   H2O + 4-Hydroxybenzoyl-CoA <=> CoA + H+ + 4-Hydroxybenzoate  (cytosol)
   Genes: peg.1130

2. Hydroxybenzoate octaprenyltransferase (rxn03893_2), EC 2.5.1.-
   4-Hydroxybenzoate + Farnesylfarnesylgeraniol => PPi + 3-Octaprenyl-4-hydroxybenzoate  (cytosol)
   Genes: peg.427

3. Octaprenyl-hydroxybenzoate decarboxylase (rxn03393_2), EC 4.1.1.-
   H+ + 3-Octaprenyl-4-hydroxybenzoate => CO2 + 2-Octaprenylphenol  (cytosol)
   Genes: peg.3420orpeg.463

4. chorismate pyruvate-lyase (4-hydroxybenzoate-forming) (rxn00966_2), EC 4.1.3.40
   Chorismate => Pyruvate + 4-Hydroxybenzoate  (cytosol)
   Genes: peg.121

5. Chorismate hydroxymutase (rxn01258_2), EC 5.4.4.2
   Chorismate => Isochorismate  (cytosol)
   Genes: peg.4224

6. 2-octaprenyl-6-hydroxyphenol methylase (rxn03395_2), EC 2.1.1.64
   S-Adenosyl-L-methionine + 2-Octaprenyl-6-hydroxyphenol => S-Adenosyl-homocysteine + H+ + 2-Octaprenyl-6-methoxyphenol  (cytosol)
   Genes: peg.2150

7. O-succinylbenzoate-CoA synthase (rxn02832_2), EC 4.2.1.-
   SHCHC => H2O + Succinylbenzoate  (cytosol)
   Genes: peg.4097

8. O-Succinylbenzoate:CoA ligase (AMP-forming) (rxn02831_2), EC 6.2.1.26
   ATP + CoA + H+ + Succinylbenzoate => PPi + AMP + Succinylbenzoyl-CoA  (cytosol)
   Genes: peg.4098

9. L-Tyrosine:2-oxoglutarate aminotransferase (rxn00527_2), EC 2.6.1.1, 2.6.1.9
   2-Oxoglutarate + L-Tyrosine <=> L-Glutamate + p-hydroxyphenylpyruvate  (cytosol)
   Genes: peg.2144orpeg.2094

10. 4-Hydroxyphenylpyruvate:oxygen oxidoreductase (rxn01827_2), EC 1.13.11.27
   O2 + p-hydroxyphenylpyruvate => CO2 + Homogentisate  (cytosol)
   Genes: peg.1763